Purine metabolism in Acinetobacter baumannii (strain AB0057)
Subsystem of Path2Models BMID000000141096, a genome-scale metabolic model of Acinetobacter baumannii (strain AB0057). It holds 99 reactions and 123 genes.
The model assigns no subsystems; reactions are grouped by the KEGG pathway of their KEGG reaction, so a group may be only a fragment of its pathway. Arrows are two-way because the pipeline did not curate directions.

1. ATP:D-ribose-5-phosphate diphosphotransferase (MNXR55861_i), EC 2.7.6.1
   H(+) + AMP + 5-phosphoribosyl diphosphate ⇌ ATP + D-ribose 5-phosphate  (intracellular)
   Genes: AB57_0882 or AB57_2115 or MetaCyc_GHQY_2112_MONOMER or MetaCyc_GHQY_895_MONOMER

2. D-Ribose 1,5-phosphomutase (MNXR55844_i), EC 5.4.2.2, 5.4.2.7
   alpha-D-ribose 1-phosphate(2-) ⇌ D-ribose 5-phosphate  (intracellular)
   Genes: AB57_0935

3. ADP-ribose ribophosphohydrolase (MNXR54983_i), EC 3.6.1.-, 3.6.1.13, 3.6.1.21, 3.6.1.53
   H2O + ADP-D-ribose ⇌ 2 H(+) + AMP + D-ribose 5-phosphate  (intracellular)
   Genes: AB57_0339 or MetaCyc_GHQY_346_MONOMER or MetaCyc_GHQY_2110_MONOMER

4. 5'-Inosinate phosphoribohydrolase (MNXR56494_i), EC 3.2.2.12
   hypoxanthine + D-ribose 5-phosphate ⇌ IMP(2-) + H2O  (intracellular)
   Genes: AB57_0031

5. IMP:L-aspartate ligase (GDP-forming) (MNXR54990_i), EC 6.3.4.4
   H(+) + IMP(2-) + L-aspartate(1-) + GTP ⇌ 2 H(+) + GDP(2-) + N(6)-(1,2-dicarboxylatoethyl)-AMP(4-) + phosphate  (intracellular)
   Genes: AB57_1315 or MetaCyc_GHQY_1325_MONOMER

6. N6-(1,2-dicarboxyethyl)AMP AMP-lyase (fumarate-forming) (MNXR514_i), EC 4.3.2.2
   AMP + fumarate(2-) ⇌ N(6)-(1,2-dicarboxylatoethyl)-AMP(4-)  (intracellular)
   Genes: AB57_2868 or MetaCyc_GHQY_2859_MONOMER

7. 2'-Deoxyguanosine 5'-diphosphate:oxidized-thioredoxin 2'-oxidoreductase (MNXR55888_i), EC 1.17.4.1
   thioredoxin + GDP(2-) ⇌ thioredoxin disulfide + H2O + dGDP  (intracellular)
   Genes: AB57_0792 or AB57_0794

8. ATP:dGMP phosphotransferase (MNXR55214_i), EC 2.7.4.12, 2.7.4.8
   dGDP + ADP ⇌ ATP + dGMP(2-)  (intracellular)
   Genes: AB57_3627

9. 2'-Deoxyguanosine 5'-monophosphate phosphohydrolase (MNXR3881_i), EC 3.1.3.2, 3.1.3.31, 3.1.3.5, 3.1.3.6, 3.6.1.11
   H2O + dGMP(2-) ⇌ 2'-deoxyguanosine + phosphate  (intracellular)
   Genes: AB57_1986 or AB57_2860

10. dGTP triphosphohydrolase (MNXR3905_i), EC 3.1.5.1
   H2O + dGTP(3-) ⇌ H(+) + triphosphate(4-) + 2'-deoxyguanosine  (intracellular)
   Genes: AB57_2993

11. ATP:deoxyguanosine 5'-phosphotransferase (MNXR1527_i), EC 2.7.1.113, 2.7.1.74
   H(+) + dGMP(2-) + ADP ⇌ ATP + 2'-deoxyguanosine  (intracellular)
   Genes: AB57_1986 or AB57_2860

12. Deoxyguanosine:orthophosphate ribosyltransferase (MNXR4525_i), EC 2.4.2.1, 2.4.2.4
   guanine + 2-deoxy-alpha-D-ribose 1-phosphate(2-) ⇌ 2'-deoxyguanosine + phosphate  (intracellular)

13. 2'-Deoxyguanosine 5'-triphosphate diphosphohydrolase (MNXR3894_i), EC 3.5.4.25, 3.6.1.-, 3.6.1.19, 3.6.1.23, 3.6.1.55, 3.6.1.56
   H2O + dGTP(3-) ⇌ H(+) + diphosphate(3-) + dGMP(2-)  (intracellular)
   Genes: AB57_0572

14. 5-phosphoribosylamine:diphosphate phospho-alpha-D-ribosyltransferase (glutamate-amidating) (MNXR55597_i), EC 2.4.2.14
   H2O + L-glutamine zwitterion + 5-phosphoribosyl diphosphate ⇌ diphosphate(3-) + 5-phosphonato-D-ribosylaminium(1-) + L-glutamate  (intracellular)
   Genes: AB57_2607 or MetaCyc_GHQY_2597_MONOMER

15. Xanthosine-5'-phosphate:L-glutamine amido-ligase (AMP-forming) (MNXR32727_i), EC 6.3.4.1, 6.3.5.2
   H2O + 5'-xanthylate(2-) + ATP + L-glutamine zwitterion ⇌ 2 H(+) + diphosphate(3-) + GMP(3-) + AMP + L-glutamate  (intracellular)
   Genes: AB57_0170 or AB57_2438 or MetaCyc_GHQY_2428_MONOMER or MetaCyc_GHQY_3526_MONOMER or MetaCyc_GHQY_176_MONOMER

16. 5'-Phosphoribosylformylglycinamide:L-glutamine amido-ligase (ADP-forming) (MNXR55855_i), EC 6.3.5.3
   H2O + ATP + L-glutamine zwitterion + N(2)-formyl-N(1)-(5-phospho-D-ribosyl)glycinamide(2-) ⇌ H(+) + 2-(Formamido)-N1-(5-prime-phosphoribosyl)acetamidine + ADP + L-glutamate + phosphate  (intracellular)
   Genes: AB57_2992 or MetaCyc_GHQY_2978_MONOMER

17. 2-(Formamido)-N1-(5-phosphoribosyl)acetamidine cyclo-ligase (ADP-forming) (MNXR55853_i), EC 6.3.3.1
   H(+) + ATP + 2-(Formamido)-N1-(5-prime-phosphoribosyl)acetamidine ⇌ H(+) + 5-amino-1-(5-phosphonato-D-ribosyl)imidazol-3-ium + ADP + phosphate  (intracellular)
   Genes: AB57_3014 or MetaCyc_GHQY_2999_MONOMER

18. 5-amino-1-(5-phospho-D-ribosyl)imidazole:carbon-dioxide ligase (ADP-forming) (MNXR590_i), EC 6.3.4.18
   2 H(+) + 5-carboxylatoamino-1-(5-O-phosphonato-D-ribosyl)imidazole(3-) + ADP + phosphate ⇌ ATP + 5-amino-1-(5-phosphonato-D-ribosyl)imidazol-3-ium + bicarbonate  (intracellular)
   Genes: AB57_0043 or MetaCyc_GHQY_43_MONOMER

19. 1-(5-phospho-D-ribosyl)-5-amino-4-imidazolecarboxylate carboxy-lyase (MNXR592_i), EC 4.1.1.21
   2 H(+) + 5-amino-1-(5-phosphonato-D-ribosyl)imidazole-4-carboxylate ⇌ CO(2) + 5-amino-1-(5-phosphonato-D-ribosyl)imidazol-3-ium  (intracellular)
   Genes: MetaCyc_GHQY_42_MONOMER or MetaCyc_GHQY_43_MONOMER

20. Urea amidohydrolase (MNXR5297_i), EC 3.5.1.5
   2 H(+) + urea + H2O ⇌ CO(2) + 2 NH4(+)  (intracellular)
   Genes: AB57_1092 or AB57_1093 or AB57_1094 or MetaCyc_GHQY_1104_MONOMER or MetaCyc_GHQY_1105_MONOMER or MetaCyc_GHQY_1106_MONOMER

21. (S)-ureidoglycolate amidohydrolase (decarboxylating) (MNXR5248_i), EC 3.5.3.19
   2 H(+) + H2O + (-)-ureidoglycolate ⇌ CO(2) + 2 NH4(+) + glyoxylate  (intracellular)
   Genes: AB57_3808 or MetaCyc_GHQY_3798_MONOMER

22. 2-oxo-4-hydroxy-4-carboxy-5-ureidoimidazoline decarboxylase (MNXR60197_i), EC 4.1.1.-, 4.1.1.n1
   H(+) + 5-hydroxy-2-oxo-4-ureido-2,5-dihydro-1H-imidazole-5-carboxylate ⇌ CO(2) + Allantoin  (intracellular)
   Genes: AB57_3802 or MetaCyc_GHQY_3792_MONOMER

23. Allantoin amidohydrolase (MNXR55024_i), EC 3.5.2.5
   H2O + Allantoin ⇌ H(+) + allantoate  (intracellular)
   Genes: AB57_3801 or MetaCyc_GHQY_1338_MONOMER

24. Allantoate amidinohydrolase (MNXR665_i), EC 3.5.3.4
   H2O + allantoate ⇌ urea + (-)-ureidoglycolate  (intracellular)
   Genes: AB57_3807 or MetaCyc_GHQY_3797_MONOMER

25. Ureidoglycine aminohydrolase (MNXR59879_i), EC 3.5.3.-, 3.5.3.9
   H2O + (S)-2-ureidoglycine ⇌ NH4(+) + (-)-ureidoglycolate  (intracellular)

26. Deoxyadenosine aminohydrolase (MNXR1403_i), EC 3.5.4.17, 3.5.4.4
   H(+) + H2O + 2'-deoxyadenosine ⇌ NH4(+) + 2'-deoxyinosine  (intracellular)
   Genes: AB57_0763 or AB57_1219 or MetaCyc_GHQY_779_MONOMER or MetaCyc_GHQY_1230_MONOMER

27. Deoxyinosine:orthophosphate ribosyltransferase (MNXR4527_i), EC 2.4.2.1, 2.4.2.4
   hypoxanthine + 2-deoxy-alpha-D-ribose 1-phosphate(2-) ⇌ phosphate + 2'-deoxyinosine  (intracellular)

28. Adenosine aminohydrolase (MNXR466_i), EC 3.5.4.4
   H(+) + H2O + adenosine ⇌ NH4(+) + inosine  (intracellular)
   Genes: AB57_0763 or AB57_1219 or MetaCyc_GHQY_779_MONOMER or MetaCyc_GHQY_1230_MONOMER

29. Inosine 5'-monophosphate phosphohydrolase (MNXR3873_i), EC 3.1.3.1, 3.1.3.31, 3.1.3.5
   inosine + phosphate ⇌ IMP(2-) + H2O  (intracellular)
   Genes: AB57_1986 or AB57_2860 or MetaCyc_GHQY_1983_MONOMER

30. IMP:NAD+ oxidoreductase (MNXR3100_i), EC 1.1.1.205
   H(+) + NADH(2-) + 5'-xanthylate(2-) ⇌ IMP(2-) + H2O + NAD(+)  (intracellular)
   Genes: AB57_3770 or MetaCyc_GHQY_3760_MONOMER

31. IMP:diphosphate phospho-D-ribosyltransferase (MNXR55640_i), EC 2.4.2.8
   hypoxanthine + 5-phosphoribosyl diphosphate ⇌ diphosphate(3-) + IMP(2-)  (intracellular)
   Genes: AB57_0031 or MetaCyc_GHQY_31_MONOMER

32. Inosine 5'-triphosphate pyrophosphohydrolase (MNXR3904_i), EC 3.6.1.-, 3.6.1.19, 3.6.1.8
   H2O + ITP(3-) ⇌ H(+) + diphosphate(3-) + IMP(2-)  (intracellular)
   Genes: AB57_0572

33. IMP 1,2-hydrolase (decyclizing) (MNXR3099_i), EC 2.1.2.3, 3.5.4.10
   IMP(2-) + H2O ⇌ 5-formamido-1-(5-phospho-D-ribosyl)imidazole-4-carboxamide(2-)  (intracellular)
   Genes: AB57_2525 or MetaCyc_GHQY_2511_MONOMER

34. 10-Formyltetrahydrofolate:5'-phosphoribosyl-5-amino-4-imidazolecarboxamide formyltransferase (MNXR588_i), EC 2.1.2.3
   10-formyltetrahydrofolate(2-) + 5-amino-1-(5-phospho-D-ribosyl)imidazole-4-carboxamide(2-) ⇌ 5-formamido-1-(5-phospho-D-ribosyl)imidazole-4-carboxamide(2-) + (6S)-5,6,7,8-tetrahydrofolate  (intracellular)
   Genes: AB57_2525 or AB57_1706 or AB57_3015 or MetaCyc_GHQY_2511_MONOMER

35. 5-formaminoimidazole-4-carboxamide-1-beta-D-ribofuranosyl 5'-monophosphate synthetase (MNXR589_i), EC 6.3.4.-
   ATP + 5-amino-1-(5-phospho-D-ribosyl)imidazole-4-carboxamide(2-) + formate ⇌ 5-formamido-1-(5-phospho-D-ribosyl)imidazole-4-carboxamide(2-) + ADP + phosphate  (intracellular)
   Genes: AB57_2525

36. 10-Formyltetrahydrofolate:5'-phosphoribosylglycinamide formyltransferase (MNXR2551_i), EC 2.1.2.2
   H(+) + N(2)-formyl-N(1)-(5-phospho-D-ribosyl)glycinamide(2-) + (6S)-5,6,7,8-tetrahydrofolate ⇌ 10-formyltetrahydrofolate(2-) + N(1)-(5-phospho-D-ribosyl)glycinamide(1-)  (intracellular)
   Genes: AB57_1706 or AB57_3015 or AB57_2525 or MetaCyc_GHQY_3000_MONOMER

37. 5-Phospho-D-ribosylamine:glycine ligase (ADP-forming) (MNXR4421_i), EC 6.3.4.13
   H(+) + N(1)-(5-phospho-D-ribosyl)glycinamide(1-) + ADP + phosphate ⇌ glycine + ATP + 5-phosphonato-D-ribosylaminium(1-)  (intracellular)
   Genes: AB57_2526 or MetaCyc_GHQY_2512_MONOMER

38. ATP:polynucleotide adenylyltransferase (MNXR59150_i), EC 2.7.7.19, 2.7.7.48, 2.7.7.6
   ATP + A 3'-phosphopolynucleotide ⇌ diphosphate(3-) + A 3'-phosphopolynucleotide  (intracellular)
   Genes: AB57_0369 or AB57_0370 or AB57_3505 or AB57_3628

39. polyribonucleotide:phosphate adenylyltransferase (MNXR59152_i), EC 2.7.7.8
   A 3'-phosphopolynucleotide + phosphate ⇌ A 3'-phosphopolynucleotide + ADP  (intracellular)
   Genes: AB57_0439

40. polyribonucleotide:phosphate guanylyltransferase (MNXR59154_i), EC 2.7.7.8
   A 3'-phosphopolynucleotide + phosphate ⇌ GDP(2-) + A 3'-phosphopolynucleotide  (intracellular)
   Genes: AB57_0439

41. GTP:RNA guanylyltransferase (DNA-directed) (MNXR59156_i), EC 2.7.7.48, 2.7.7.6
   A 3'-phosphopolynucleotide + GTP ⇌ diphosphate(3-) + A 3'-phosphopolynucleotide  (intracellular)
   Genes: AB57_0369 or AB57_0370 or AB57_3505 or AB57_3628

42. Deoxyadenosine 5'-triphosphate:DNA deoxynucleotidyltransferase (DNA-directed) (MNXR14582_i), EC 2.7.7.7
   diphosphate(3-) + DNA ⇌ dATP + DNA  (intracellular)
   Genes: AB57_0019 or AB57_0317 or AB57_0620 or AB57_0715 or AB57_1135 or AB57_1696 or AB57_1803 or AB57_2377

43. ATP:dADP phosphotransferase (MNXR55765_i), EC 2.7.4.6
   ATP + dADP ⇌ dATP + ADP  (intracellular)
   Genes: AB57_0600 or MetaCyc_GHQY_612_MONOMER

44. dATP:pyruvate 2-O-phosphotransferase (MNXR59224_i), EC 2.7.1.40
   pyruvate + dATP ⇌ H(+) + dADP + phosphoenolpyruvate  (intracellular)
   Genes: AB57_0600

45. 2'-Deoxyadenosine 5'-diphosphate:oxidized-thioredoxin 2'-oxidoreductase (MNXR55886_i), EC 1.17.4.1
   thioredoxin + ADP ⇌ thioredoxin disulfide + H2O + dADP  (intracellular)
   Genes: AB57_0792 or AB57_0794 or MetaCyc_GHQY_808_MONOMER or MetaCyc_GHQY_810_MONOMER

46. ATP:dAMP phosphotransferase (MNXR55198_i), EC 2.7.4.11, 2.7.4.3
   dADP + ADP ⇌ ATP + dAMP  (intracellular)
   Genes: AB57_1103

47. 2'-Deoxyadenosine 5'-monophosphate phosphohydrolase (MNXR3879_i), EC 3.1.3.5
   H2O + dAMP ⇌ 2'-deoxyadenosine + phosphate  (intracellular)
   Genes: AB57_1986 or AB57_2860

48. ATP:deoxyadenosine 5'-phosphotransferase (MNXR1405_i), EC 2.7.1.74, 2.7.1.76
   H(+) + dAMP + ADP ⇌ ATP + 2'-deoxyadenosine  (intracellular)
   Genes: AB57_1986 or AB57_2860

49. Deoxyadenosine:orthophosphate ribosyltransferase (MNXR4523_i), EC 2.4.2.1, 2.4.2.4
   adenine + 2-deoxy-alpha-D-ribose 1-phosphate(2-) ⇌ 2'-deoxyadenosine + phosphate  (intracellular)

50. ATP:pyruvate 2-O-phosphotransferase (MNXR4545_i), EC 2.7.1.40
   pyruvate + ATP ⇌ H(+) + ADP + phosphoenolpyruvate  (intracellular)
   Genes: AB57_0600 or AB57_2501

51. GTP:pyruvate 2-O-phosphotransferase (MNXR59149_i), EC 2.7.1.40
   H(+) + pyruvate + GTP ⇌ H(+) + GDP(2-) + phosphoenolpyruvate  (intracellular)
   Genes: AB57_0600

52. ATP:GMP phosphotransferase (MNXR55568_i), EC 2.7.4.8
   H(+) + GMP(3-) + ATP ⇌ GDP(2-) + ADP  (intracellular)
   Genes: AB57_3627 or MetaCyc_GHQY_3616_MONOMER

53. guanosine-3',5'-bis(diphosphate) 3'-diphosphohydrolase (MNXR55843_i), EC 3.1.7.2
   H(+) + guanosine 3',5'-bis(diphosphate) + H2O ⇌ diphosphate(3-) + GDP(2-)  (intracellular)
   Genes: AB57_3629 or MetaCyc_GHQY_3618_MONOMER or MetaCyc_GHQY_2097_MONOMER

54. ATP:GDP phosphotransferase (MNXR55757_i), EC 2.7.4.6, 2.7.4.8
   H(+) + GTP + ADP ⇌ ATP + GDP(2-)  (intracellular)
   Genes: AB57_0600 or MetaCyc_GHQY_612_MONOMER

55. GTP phosphohydrolase (MNXR55786_i), EC 3.6.1.15, 3.6.1.3, 3.6.1.5, 3.6.5.-, 3.6.5.1, 3.6.5.2, 3.6.5.3, 3.6.5.4, 3.6.5.5, 3.6.5.6, 3.6.5.n1
   H(+) + H2O + GTP ⇌ H(+) + GDP(2-) + phosphate  (intracellular)
   Genes: MetaCyc_GHQY_625_MONOMER or MetaCyc_GHQY_2928_MONOMER or MetaCyc_GHQY_2099_MONOMER

56. Xanthosine-5'-phosphate:ammonia ligase (AMP-forming) (MNXR2788_i), EC 6.3.4.1, 6.3.5.2
   2 H(+) + diphosphate(3-) + GMP(3-) + AMP ⇌ NH4(+) + 5'-xanthylate(2-) + ATP  (intracellular)
   Genes: AB57_0170 or AB57_2438 or MetaCyc_GHQY_176_MONOMER

57. Guanine aminohydrolase (MNXR2844_i), EC 3.5.4.3
   H(+) + H2O + guanine ⇌ NH4(+) + 9H-xanthine  (intracellular)
   Genes: AB57_0033 or MetaCyc_GHQY_33_MONOMER or MetaCyc_GHQY_1508_MONOMER

58. ATP:carbamate phosphotransferase (MNXR1064_i), EC 2.7.2.2
   2 H(+) + carbamoyl phosphate(2-) + ADP ⇌ CO(2) + NH4(+) + ATP  (intracellular)

59. XMP:pyrophosphate phosphoribosyltransferase (MNXR56050_i), EC 2.4.2.22, 2.4.2.8
   9H-xanthine + 5-phosphoribosyl diphosphate ⇌ diphosphate(3-) + 5'-xanthylate(2-)  (intracellular)
   Genes: AB57_0031 or AB57_3483 or MetaCyc_GHQY_3473_MONOMER

60. GMP:diphosphate 5-phospho-alpha-D-ribosyltransferase (MNXR55611_i), EC 2.4.2.22, 2.4.2.7, 2.4.2.8
   guanine + 5-phosphoribosyl diphosphate ⇌ diphosphate(3-) + GMP(3-)  (intracellular)
   Genes: AB57_0031 or AB57_3483 or MetaCyc_GHQY_31_MONOMER

61. Guanosine 5'-monophosphate phosphohydrolase (MNXR3882_i), EC 3.1.3.1, 3.1.3.2, 3.1.3.25, 3.1.3.31, 3.1.3.5, 3.1.3.6, 3.6.1.11
   guanosine + phosphate ⇌ GMP(3-) + H2O  (intracellular)
   Genes: AB57_1986 or AB57_2860 or MetaCyc_GHQY_1983_MONOMER

62. GTP diphosphohydrolase (diphosphate-forming) (MNXR3897_i), EC 3.5.4.25, 3.6.1.19, 3.6.1.55, 3.6.1.8, 3.6.1.9
   H2O + GTP ⇌ H(+) + diphosphate(3-) + GMP(3-)  (intracellular)
   Genes: AB57_0572

63. Deoxyguanosine 5'-triphosphate:DNA deoxynucleotidyltransferase (DNA-directed) (MNXR14583_i), EC 2.7.7.7
   diphosphate(3-) + DNA ⇌ dGTP(3-) + DNA  (intracellular)
   Genes: AB57_0019 or AB57_0317 or AB57_0620 or AB57_0715 or AB57_1135 or AB57_1696 or AB57_1803 or AB57_2377

64. ATP:dGDP phosphotransferase (MNXR55762_i), EC 2.7.4.6
   H(+) + ATP + dGDP ⇌ dGTP(3-) + ADP  (intracellular)
   Genes: AB57_0600 or MetaCyc_GHQY_612_MONOMER

65. dGTP:pyruvate 2-O-phosphotransferase (MNXR59293_i), EC 2.7.1.40
   pyruvate + dGTP(3-) ⇌ H(+) + dGDP + phosphoenolpyruvate  (intracellular)
   Genes: AB57_0600

66. ATP:sulfate adenylyltransferase (MNXR4764_i), EC 2.7.7.4
   H(+) + ATP + sulfate ⇌ diphosphate(3-) + adenosine 5'-phosphosulfate  (intracellular)
   Genes: AB57_1080 or AB57_1081 or MetaCyc_GHQY_1093_MONOMER or MetaCyc_GHQY_1094_MONOMER

67. ATP:adenylylsulfate 3'-phosphotransferase (MNXR513_i), EC 2.7.1.25
   H(+) + 3'-phosphoadenosine-5'-phosphosulfate + ADP ⇌ adenosine 5'-phosphosulfate + ATP  (intracellular)
   Genes: AB57_1840 or MetaCyc_GHQY_1094_MONOMER

68. XTP pyrophosphohydrolase (MNXR3896_i), EC 3.6.1.-, 3.6.1.19
   H(+) + diphosphate(3-) + 5'-xanthylate(2-) ⇌ XTP(3-) + H2O  (intracellular)
   Genes: AB57_0572

69. 2'-Deoxyinosine-5'-triphosphate pyrophosphohydrolase (MNXR55792_i), EC 3.6.1.-, 3.6.1.19
   dITP + H2O ⇌ H(+) + diphosphate(3-) + dIMP  (intracellular)
   Genes: AB57_0572

70. ATP diphosphate-lyase (cyclizing; 3',5'-cyclic-AMP-forming) (MNXR485_i), EC 4.6.1.1
   ATP ⇌ diphosphate(3-) + 3',5'-cyclic AMP(1-)  (intracellular)
   Genes: MetaCyc_GHQY_1852_MONOMER or MetaCyc_GHQY_2897_MONOMER

71. adenosine 3',5'-phosphate 5'-nucleotidohydrolase (MNXR4127_i), EC 3.1.4.17, 3.1.4.53
   H2O + 3',5'-cyclic AMP(1-) ⇌ H(+) + AMP  (intracellular)
   Genes: MetaCyc_GHQY_345_MONOMER

72. GTP diphosphate-lyase (cyclizing; 3',5'-cyclic-GMP-forming) (MNXR2843_i), EC 4.6.1.1, 4.6.1.2
   diphosphate(3-) + 3',5'-cyclic GMP(1-) ⇌ GTP  (intracellular)
   Genes: MetaCyc_GHQY_1852_MONOMER

73. AMP:diphosphate phospho-D-ribosyltransferase (MNXR54984_i), EC 2.4.2.7, 2.4.2.8
   adenine + 5-phosphoribosyl diphosphate ⇌ diphosphate(3-) + AMP  (intracellular)

74. Xanthosine 5'-phosphate phosphohydrolase (MNXR3872_i), EC 3.1.3.5
   H2O + 5'-xanthylate(2-) ⇌ xanthosine + phosphate  (intracellular)
   Genes: AB57_1986 or AB57_2860 or MetaCyc_GHQY_1983_MONOMER

75. Xanthosine:orthophosphate ribosyltransferase (MNXR4528_i), EC 2.4.2.-, 2.4.2.1
   9H-xanthine + alpha-D-ribose 1-phosphate(2-) ⇌ xanthosine + phosphate  (intracellular)

76. hypoxanthine:NAD+ oxidoreductase (MNXR3054_i), EC 1.1.1.204, 1.17.1.4
   H2O + hypoxanthine + NAD(+) ⇌ H(+) + NADH(2-) + 9H-xanthine  (intracellular)
   Genes: AB57_2793 or AB57_2794 or MetaCyc_GHQY_2784_MONOMER or MetaCyc_GHQY_2785_MONOMER

77. xanthine:NAD+ oxidoreductase (MNXR5348_i), EC 1.1.1.204, 1.17.1.4
   H(+) + NADH(2-) + 7,9-dihydro-1H-purine-2,6,8(3H)-trione ⇌ 9H-xanthine + H2O + NAD(+)  (intracellular)
   Genes: AB57_2793 or AB57_2794

78. urate,NADH:oxygen oxidoreductase (5-hydroxyisourate forming) (MNXR8992_i), EC 1.14.13.113
   H(+) + NADH(2-) + dioxygen + 7,9-dihydro-1H-purine-2,6,8(3H)-trione ⇌ 5-hydroxyisouric acid + H2O + NAD(+)  (intracellular)
   Genes: AB57_3806

79. 5-hydroxyisourate amidohydrolase (MNXR8375_i), EC 3.5.2.17
   H(+) + 5-hydroxy-2-oxo-4-ureido-2,5-dihydro-1H-imidazole-5-carboxylate ⇌ 5-hydroxyisouric acid + H2O  (intracellular)
   Genes: AB57_2553 or AB57_3803 or MetaCyc_GHQY_2539_MONOMER or MetaCyc_GHQY_3793_MONOMER

80. Urate:oxygen oxidoreductase (MNXR7357_i), EC 1.7.3.3
   H2O + dioxygen + 7,9-dihydro-1H-purine-2,6,8(3H)-trione ⇌ 5-hydroxyisouric acid + hydrogen peroxide  (intracellular)
   Genes: AB57_3806

81. Hypoxanthine:oxygen oxidoreductase (MNXR5351_i), EC 1.17.1.4, 1.17.3.2, 1.2.3.11
   H2O + hypoxanthine + dioxygen ⇌ 9H-xanthine + hydrogen peroxide  (intracellular)
   Genes: AB57_2793 or AB57_2794

82. Xanthine:oxygen oxidoreductase (MNXR5352_i), EC 1.17.3.2
   hydrogen peroxide + 7,9-dihydro-1H-purine-2,6,8(3H)-trione ⇌ 9H-xanthine + H2O + dioxygen  (intracellular)
   Genes: AB57_2793 or AB57_2794

83. inosine:phosphate alpha-D-ribosyltransferase (MNXR4526_i), EC 2.4.2.1, 2.4.2.15, 2.4.2.44
   hypoxanthine + alpha-D-ribose 1-phosphate(2-) ⇌ inosine + phosphate  (intracellular)

84. (S)(+)-Allantoin racemase (MNXR55026_i), EC 5.1.99.3
   Allantoin ⇌ Allantoin  (intracellular)
   Genes: AB57_1678

85. 1-(5'-Phosphoribosyl)-5-amino-4-(N-succinocarboxamide)-imidazole AMP-lyase (MNXR515_i), EC 4.3.2.2
   (2S)-2-[5-amino-1-(5-O-phosphonato-beta-D-ribosyl)imidazole-4-carboxamido]succinate ⇌ 5-amino-1-(5-phospho-D-ribosyl)imidazole-4-carboxamide(2-) + fumarate(2-)  (intracellular)
   Genes: AB57_2868 or MetaCyc_GHQY_2859_MONOMER

86. 1-(5-Phosphoribosyl)-5-amino-4-carboxyimidazole:L-aspartate ligase (ADP-forming) (MNXR4425_i), EC 6.3.2.6
   H(+) + (2S)-2-[5-amino-1-(5-O-phosphonato-beta-D-ribosyl)imidazole-4-carboxamido]succinate + ADP + phosphate ⇌ ATP + L-aspartate(1-) + 5-amino-1-(5-phosphonato-D-ribosyl)imidazole-4-carboxylate  (intracellular)
   Genes: AB57_3878 or MetaCyc_GHQY_3867_MONOMER

87. 5-carboxyamino-1-(5-phospho-D-ribosyl)imidazole carboxymutase (MNXR591_i), EC 5.4.99.18
   5-amino-1-(5-phosphonato-D-ribosyl)imidazole-4-carboxylate ⇌ 5-carboxylatoamino-1-(5-O-phosphonato-D-ribosyl)imidazole(3-)  (intracellular)
   Genes: AB57_0042 or MetaCyc_GHQY_42_MONOMER

88. ATP:ADP phosphatransferase (MNXR883_i), EC 2.4.2.12, 2.7.4.6, 3.6.4.10
   ATP + ADP ⇌ ATP + ADP  (intracellular)
   Genes: AB57_0600

89. ATP:AMP phosphotransferase (MNXR479_i), EC 2.7.4.3
   AMP + ATP ⇌ 2 ADP  (intracellular)
   Genes: AB57_1103 or MetaCyc_GHQY_1115_MONOMER

90. ATP:IDP phosphotransferase (MNXR55766_i), EC 2.7.4.6
   H(+) + ATP + IDP ⇌ ITP(3-) + ADP  (intracellular)
   Genes: AB57_0600

91. guanosine 3'-diphosphate 5'-triphosphate 5'-phosphohydrolase (MNXR55609_i), EC 3.6.1.11, 3.6.1.40
   2 H(+) + guanosine 3',5'-bis(diphosphate) + phosphate ⇌ H(+) + guanosine 3'-diphosphate 5'-triphosphate + H2O  (intracellular)
   Genes: AB57_0710 or MetaCyc_GHQY_720_MONOMER

92. ATP:GTP 3'-diphosphotransferase (MNXR55610_i), EC 2.7.6.5
   H(+) + AMP + guanosine 3'-diphosphate 5'-triphosphate ⇌ ATP + GTP  (intracellular)
   Genes: AB57_0683 or MetaCyc_GHQY_694_MONOMER

93. P1,P4-bis(5'-adenosyl)-tetraphosphate nucleotidebisphosphohydrolase (MNXR734_i), EC 3.6.1.41
   2 H(+) + 2 ADP ⇌ P(1),P(4)-bis(5'-adenosyl) tetraphosphate(4-) + H2O  (intracellular)
   Genes: AB57_3448 or MetaCyc_GHQY_3434_MONOMER

94. ATP:dIDP phosphotransferase (MNXR55758_i), EC 2.7.4.6
   dIDP + ATP ⇌ dITP + ADP  (intracellular)
   Genes: AB57_0600

95. ATP:adenosine 5'-phosphotransferase (MNXR486_i), EC 2.7.1.20, 2.7.1.74
   H(+) + AMP + ADP ⇌ adenosine + ATP  (intracellular)
   Genes: AB57_1986 or AB57_2860

96. Adenosine 5'-monophosphate phosphohydrolase (MNXR3880_i), EC 3.1.3.1, 3.1.3.2, 3.1.3.31, 3.1.3.5, 3.1.3.6, 3.6.1.11, 3.6.1.5, 3.6.1.9
   adenosine + phosphate ⇌ AMP + H2O  (intracellular)
   Genes: AB57_1986 or AB57_2860 or MetaCyc_GHQY_1983_MONOMER

97. Adenosine:phosphate alpha-D-ribosyltransferase (MNXR4522_i), EC 2.4.2.1, 2.4.2.28
   adenosine + phosphate ⇌ adenine + alpha-D-ribose 1-phosphate(2-)  (intracellular)

98. guanosine:phosphate alpha-D-ribosyltransferase (MNXR4524_i), EC 2.4.2.1, 2.4.2.15
   guanine + alpha-D-ribose 1-phosphate(2-) ⇌ guanosine + phosphate  (intracellular)

99. ATP phosphohydrolase (MNXR892_i), EC 3.6.3.6
   H2O + ATP ⇌ H(+) + ADP + phosphate  (intracellular)
   Genes: MetaCyc_GHQY_439_MONOMER